Pathway: Biosynthesis of secondary metabolites - Acidovorax carolinensis NA3 (part 2 of 2)
KEGG pathway acin01110
Organism: Acidovorax carolinensis NA3 (Prokaryotes > Bacteria > Betaproteobacteria > Acidovorax)
Genes are placed on KEGG's reference pathway by orthology. The organism may not use every step.

[Further reactions]
  trans,trans-Farnesyl diphosphate <=> all-trans-Octaprenyl diphosphate. trans,trans-Farnesyl diphosphate + 5 Isopentenyl diphosphate <=> all-trans-Octaprenyl diphosphate + 5 Diphosphate (R09248, EC 2.5.1.90). Catalysed by octaprenyl-diphosphate synthase: CBP34_15825.
  S-Farnesyl protein <=> Protein C-terminal S-farnesyl-L-cysteine. S-Farnesyl protein + H2O <=> Protein C-terminal S-farnesyl-L-cysteine + Peptide (R09845, EC 3.4.24.84). Catalysed by STE24 endopeptidase: CBP34_14735.
  Acyl-carrier protein + Malonyl-CoA <=> Malonyl-[acyl-carrier protein]. Malonyl-CoA + Acyl-carrier protein <=> CoA + Malonyl-[acyl-carrier protein] (R01626, EC 2.3.1.39). Catalysed by [acyl-carrier-protein] S-malonyltransferase: CBP34_14405.
  Acetyl-CoA <=> Malonyl-CoA. ATP + Acetyl-CoA + HCO3- <=> ADP + Orthophosphate + Malonyl-CoA (R00742, EC 6.4.1.2). Catalysed by acetyl-CoA carboxylase carboxyl transferase subunit alpha: CBP34_06415; acetyl-CoA carboxylase carboxyl transferase subunit beta: CBP34_14255; acetyl-CoA carboxylase biotin carboxyl carrier protein: CBP34_03475.
  Acetaldehyde <=> Acetate. Acetaldehyde + NAD+ + H2O <=> Acetate + NADH + H+ (R00710, EC 1.2.1.3). Catalysed by aldehyde dehydrogenase (NAD+): CBP34_12520.
  Acetate <=> Acetyl-CoA. ATP + Acetate + CoA <=> AMP + Diphosphate + Acetyl-CoA (R00235, EC 6.2.1.1). Catalysed by acetyl-CoA synthetase: CBP34_07435.
  Propanoyl-CoA + Acetyl-CoA <=> 2-Methylacetoacetyl-CoA. Propanoyl-CoA + Acetyl-CoA <=> CoA + 2-Methylacetoacetyl-CoA (R00927, EC 2.3.1.16). Catalysed by acetyl-CoA acyltransferase: CBP34_00695, CBP34_02705.
  Acetaldehyde <=> Acetate. Acetaldehyde + NADP+ + H2O <=> Acetate + NADPH + H+ (R00711, EC 1.2.1.-). Catalysed by aldehyde dehydrogenase: CBP34_05200.
  Malonyl-CoA <=> Dodecanoyl-[acyl-carrier protein]. Malonyl-CoA + Acetyl-CoA <=> Dodecanoyl-[acyl-carrier protein] (R11671). Catalysed by 3-oxoacyl-[acyl-carrier protein] reductase: CBP34_03840, fabG (CBP34_12530), fabG (CBP34_14400), CBP34_17100, CBP34_18485; enoyl-[acyl-carrier protein] reductase I: CBP34_11225; [acyl-carrier-protein] S-malonyltransferase: CBP34_14405.
  Pyruvate <=> Phosphoenolpyruvate. ATP + Pyruvate + H2O <=> AMP + Phosphoenolpyruvate + Orthophosphate (R00199, EC 2.7.9.2). Catalysed by pyruvate, water dikinase: CBP34_13495.
  Pyruvate <=> Phosphoenolpyruvate. ATP + Pyruvate <=> ADP + Phosphoenolpyruvate (R00200, EC 2.7.1.40). Catalysed by pyruvate kinase: CBP34_18385.
  Pyruvate <=> Acetyl-CoA. Pyruvate + CoA + NAD+ <=> Acetyl-CoA + CO2 + NADH + H+ (R00209, EC 1.2.1.104). Catalysed by pyruvate dehydrogenase E1 component: CBP34_09835; dihydrolipoyl dehydrogenase: CBP34_08735, CBP34_10030; pyruvate dehydrogenase E2 component (dihydrolipoyllysine-residue acetyltransferase): CBP34_09830.
  Oxaloacetate <=> Phosphoenolpyruvate. GTP + Oxaloacetate <=> GDP + Phosphoenolpyruvate + CO2 (R00431, EC 4.1.1.32). Catalysed by phosphoenolpyruvate carboxykinase (GTP): CBP34_00475.
  Oxaloacetate <=> Phosphoenolpyruvate. ITP + Oxaloacetate <=> IDP + Phosphoenolpyruvate + CO2 (R00726, EC 4.1.1.32). Catalysed by phosphoenolpyruvate carboxykinase (GTP): CBP34_00475.
  4-Coumarate <=> 4-Hydroxystyrene. 4-Coumarate <=> 4-Hydroxystyrene + CO2 (R02952, EC 4.1.1.102). Catalysed by flavin prenyltransferase: CBP34_19085.
  Sinapyl alcohol <=> Syringyl lignin (R03919, EC 1.11.1.21). Catalysed by catalase-peroxidase: CBP34_10370.
  (S)-4-Hydroxymandelate <=> 4-Hydroxyphenylglyoxylate. (S)-4-Hydroxymandelate + Oxygen <=> 4-Hydroxyphenylglyoxylate + Hydrogen peroxide (R06633, EC 1.1.3.46). Catalysed by 4-hydroxymandelate oxidase: CBP34_10980.
  L-Tyrosine <=> 3-(4-Hydroxyphenyl)pyruvate. L-Tyrosine + 2-Oxoglutarate <=> 3-(4-Hydroxyphenyl)pyruvate + L-Glutamate (R00734, EC 2.6.1.57, 2.6.1.9). Catalysed by histidinol-phosphate aminotransferase: CBP34_07650, CBP34_16050; aromatic-amino-acid transaminase: CBP34_09955.
  Coniferyl alcohol <=> Guaiacyl lignin (R02596, EC 1.11.1.21). Catalysed by catalase-peroxidase: CBP34_10370.
  4-Coumaryl alcohol <=> p-Hydroxyphenyl lignin (R04007, EC 1.11.1.21). Catalysed by catalase-peroxidase: CBP34_10370.
  Dimethylallyl diphosphate <=> tRNA containing 6-isopentenyladenosine. Dimethylallyl diphosphate + tRNA adenine <=> Diphosphate + tRNA containing 6-isopentenyladenosine (R01122, EC 2.5.1.75). Catalysed by tRNA dimethylallyltransferase: CBP34_13785.
  Dimethylallyl diphosphate <=> 1-Hydroxy-2-methyl-2-butenyl 4-diphosphate. Dimethylallyl diphosphate + 2 Oxidized ferredoxin + H2O <=> 1-Hydroxy-2-methyl-2-butenyl 4-diphosphate + 2 Reduced ferredoxin + 2 H+ (R08210, EC 1.17.7.4). Catalysed by 4-hydroxy-3-methylbut-2-en-1-yl diphosphate reductase: CBP34_15045.
  Menaquinone <=> Menaquinol. Menaquinone + H+ + NADH <=> Menaquinol + NAD+ (R02964, EC 1.6.5.2). Catalysed by NAD(P)H dehydrogenase (quinone): CBP34_10220.
  Isochorismate <=> Salicylate. Isochorismate <=> Salicylate + Pyruvate (R06602, EC 4.2.99.21). Catalysed by isochorismate pyruvate lyase: CBP34_17655.
  Phylloquinol <=> Phylloquinone. Phylloquinone + NADH + H+ <=> Phylloquinol + NAD+ (R03816, EC 1.6.5.2). Catalysed by NAD(P)H dehydrogenase (quinone): CBP34_10220.
  L-Valine <=> 3-Methyl-2-oxobutanoic acid. L-Valine + Pyruvate <=> 3-Methyl-2-oxobutanoic acid + L-Alanine (R01215, EC 2.6.1.66). Catalysed by alanine-synthesizing transaminase: CBP34_14120.
  2-Oxoglutarate <=> Succinyl-CoA. 2-Oxoglutarate + CoA + NAD+ <=> Succinyl-CoA + CO2 + NADH + H+ (R08549, EC 1.2.1.105). Catalysed by 2-oxoglutarate dehydrogenase E1 component: CBP34_08725; dihydrolipoyl dehydrogenase: CBP34_08735, CBP34_10030; 2-oxoglutarate dehydrogenase E2 component (dihydrolipoamide succinyltransferase): CBP34_08730.
  L-Glutamate <=> 2-Oxoglutarate. 2 L-Glutamate + NADP+ <=> L-Glutamine + 2-Oxoglutarate + NADPH + H+ (R00114, EC 1.4.1.13). Catalysed by glutamate synthase (NADPH) large chain: CBP34_16135; glutamate synthase (NADPH) small chain: gltD (CBP34_16130).
  L-Glutamate <=> L-Glutamyl 5-phosphate. ATP + L-Glutamate <=> ADP + L-Glutamyl 5-phosphate (R00239, EC 2.7.2.11). Catalysed by glutamate 5-kinase: CBP34_15805.
  L-Glutamate <=> N-Acetyl-L-glutamate. Acetyl-CoA + L-Glutamate <=> CoA + N-Acetyl-L-glutamate (R00259, EC 2.3.1.1). Catalysed by amino-acid N-acetyltransferase: CBP34_09490; glutamate N-acetyltransferase / amino-acid N-acetyltransferase: CBP34_15875; amino-acid N-acetyltransferase: CBP34_10560.
  N-Acetyl-L-glutamate <=> N-Acetyl-L-glutamate 5-phosphate. ATP + N-Acetyl-L-glutamate <=> ADP + N-Acetyl-L-glutamate 5-phosphate (R02649, EC 2.7.2.8). Catalysed by acetylglutamate kinase: CBP34_02660.
  Uroporphyrinogen I <=> Coproporphyrinogen I. Uroporphyrinogen I <=> Coproporphyrinogen I + 4 CO2 (R04972, EC 4.1.1.37). Catalysed by uroporphyrinogen decarboxylase: CBP34_17230.
  Heme <=> Heme O. Heme + H2O + trans,trans-Farnesyl diphosphate <=> Heme O + Diphosphate (R07411, EC 2.5.1.141). Catalysed by heme o synthase: CBP34_03950.
  3-Phospho-D-glycerate <=> 3-Phospho-D-glyceroyl phosphate. ATP + 3-Phospho-D-glycerate <=> ADP + 3-Phospho-D-glyceroyl phosphate (R01512, EC 2.7.2.3). Catalysed by phosphoglycerate kinase: CBP34_18830.
  3-Phospho-D-glycerate <=> 3-Phosphonooxypyruvate. 3-Phospho-D-glycerate + NAD+ <=> 3-Phosphonooxypyruvate + NADH + H+ (R01513, EC 1.1.1.95). Catalysed by D-3-phosphoglycerate dehydrogenase / 2-oxoglutarate reductase: CBP34_08975, CBP34_15705.
  L-Serine <=> Pyruvate. L-Serine <=> Pyruvate + Ammonia (R00220, EC 4.3.1.19). Catalysed by threonine dehydratase: CBP34_00485, CBP34_03095, CBP34_15030, CBP34_16990.
  L-Serine <=> O-Phospho-L-serine. O-Phospho-L-serine + H2O <=> L-Serine + Orthophosphate (R00582, EC 3.1.3.3). Catalysed by phosphoserine phosphatase: CBP34_07790.
  O-Phospho-L-serine <=> 3-Phosphonooxypyruvate. O-Phospho-L-serine + 2-Oxoglutarate <=> 3-Phosphonooxypyruvate + L-Glutamate (R04173, EC 2.6.1.52). Catalysed by phosphoserine aminotransferase: CBP34_08195.
  L-Cystathionine <=> L-Homocysteine. L-Cystathionine + H2O <=> L-Homocysteine + Ammonia + Pyruvate (R01286, EC 4.4.1.13). Catalysed by cysteine-S-conjugate beta-lyase: CBP34_10180.
  L-Homocysteine <=> L-Methionine. 5-Methyltetrahydrofolate + L-Homocysteine <=> Tetrahydrofolate + L-Methionine (R00946, EC 2.1.1.13). Catalysed by 5-methyltetrahydrofolate--homocysteine methyltransferase: CBP34_00520, CBP34_00760.
  2-Oxo-5-methylthiopentanoic acid <=> Homomethionine. 2-Oxo-5-methylthiopentanoic acid + L-Amino acid <=> Homomethionine + 2-Oxo acid (R08622, EC 2.6.1.-). Catalysed by branched-chain amino acid aminotransferase: CBP34_00965.
  D-Glycerate <=> 2-Phospho-D-glycerate. D-Glycerate + ATP <=> 2-Phospho-D-glycerate + ADP (R08572, EC 2.7.1.165). Catalysed by glycerate 2-kinase: CBP34_10680.
  2-Phospho-D-glycerate <=> Phosphoenolpyruvate. 2-Phospho-D-glycerate <=> Phosphoenolpyruvate + H2O (R00658, EC 4.2.1.11). Catalysed by enolase 1/2/3: CBP34_13660.
  2-Phospho-D-glycerate <=> 3-Phospho-D-glycerate (R01518, EC 5.4.2.11). Catalysed by 2,3-bisphosphoglycerate-dependent phosphoglycerate mutase: gpmA (CBP34_04050); 2,3-bisphosphoglycerate-dependent phosphoglycerate mutase: CBP34_02345, CBP34_15600.
  Ammonia <=> L-Glutamine. L-Glutamine + H2O <=> L-Glutamate + Ammonia (R00256, EC 6.3.5.5). Catalysed by carbamoyl-phosphate synthase large subunit: carB; carbamoyl-phosphate synthase small subunit: CBP34_12830.
  L-Proline <=> (S)-1-Pyrroline-5-carboxylate. L-Proline + NAD+ <=> (S)-1-Pyrroline-5-carboxylate + NADH + H+ (R01248, EC 1.5.1.2). Catalysed by pyrroline-5-carboxylate reductase: CBP34_17585.
  L-Proline <=> (S)-1-Pyrroline-5-carboxylate. L-Proline + NADP+ <=> (S)-1-Pyrroline-5-carboxylate + NADPH + H+ (R01251, EC 1.5.1.2). Catalysed by pyrroline-5-carboxylate reductase: CBP34_17585.
  L-Proline <=> (S)-1-Pyrroline-5-carboxylate. L-Proline + Quinone <=> (S)-1-Pyrroline-5-carboxylate + Hydroquinone (R01253, EC 1.5.5.2). Catalysed by RHH-type transcriptional regulator, proline utilization regulon repressor / proline dehydrogenase / delta 1-pyrroline-5-carboxylate dehydrogenase: putA (CBP34_11040).
  Links D-Glyceraldehyde and D-Glycerate. D-Glyceraldehyde + NAD+ + H2O <=> D-Glycerate + NADH + H+ (R01752, EC 1.2.1.3). Catalysed by aldehyde dehydrogenase (NAD+): CBP34_12520.
  Links Triacylglycerol and 1,2-Diacyl-sn-glycerol. Triacylglycerol + H2O <=> 1,2-Diacyl-sn-glycerol + Fatty acid (R02250, EC 3.1.1.3). Catalysed by triacylglycerol lipase: CBP34_02440.
  CDP-diacylglycerol <=> Phosphatidylserine. CDP-diacylglycerol + L-Serine <=> CMP + Phosphatidylserine (R01800, EC 2.7.8.8). Catalysed by CDP-diacylglycerol---serine O-phosphatidyltransferase: CBP34_00370, CBP34_12435.
  Phosphatidylserine <=> Phosphatidylethanolamine. Phosphatidylserine <=> Phosphatidylethanolamine + CO2 (R02055, EC 4.1.1.65). Catalysed by phosphatidylserine decarboxylase: CBP34_08260.
  Phosphatidate <=> 1-Acyl-sn-glycerol 3-phosphate. Phosphatidate + CoA <=> 1-Acyl-sn-glycerol 3-phosphate + Acyl-CoA (R02241, EC 2.3.1.51). Catalysed by 1-acyl-sn-glycerol-3-phosphate acyltransferase: CBP34_02495, CBP34_03730.
  Phosphatidylcholine <=> 1,2-Diacyl-sn-glycerol. Phosphatidylcholine + H2O <=> 1,2-Diacyl-sn-glycerol + Choline phosphate (R01312, EC 3.1.4.3). Catalysed by phospholipase C: CBP34_09645.
  1,2-Diacyl-sn-glycerol <=> Phosphatidate. ATP + 1,2-Diacyl-sn-glycerol <=> ADP + Phosphatidate (R02240, EC 2.7.1.107). Catalysed by diacylglycerol kinase (ATP): CBP34_12475.
  Phosphatidylcholine <=> (9Z,12Z,15Z)-Octadecatrienoic acid. Phosphatidylcholine + H2O <=> 1-Acyl-sn-glycero-3-phosphocholine + (9Z,12Z,15Z)-Octadecatrienoic acid (R07859, EC 3.1.1.4). Catalysed by phospholipase A1/A2: CBP34_17270.
  Phosphatidylcholine <=> (9Z,12Z,15Z)-Octadecatrienoic acid. Phosphatidylcholine + H2O <=> 2-Acyl-sn-glycero-3-phosphocholine + (9Z,12Z,15Z)-Octadecatrienoic acid (R07860, EC 3.1.1.32). Catalysed by phospholipase A1/A2: CBP34_17270.
  Phosphatidylethanolamine <=> 1,2-Diacyl-sn-glycerol. Phosphatidylethanolamine + H2O <=> 1,2-Diacyl-sn-glycerol + Ethanolamine phosphate (R02052, EC 3.1.4.3). Catalysed by phospholipase C: CBP34_09645.
  ADP <=> ATP. ATP + NDP <=> ADP + Nucleoside triphosphate (R00331, EC 2.7.4.6). Catalysed by nucleoside-diphosphate kinase: CBP34_13360.
  L-Glutamate 5-semialdehyde <=> L-Glutamyl 5-phosphate. L-Glutamate 5-semialdehyde + Orthophosphate + NADP+ <=> L-Glutamyl 5-phosphate + NADPH + H+ (R03313, EC 1.2.1.41). Catalysed by glutamate-5-semialdehyde dehydrogenase: CBP34_18170.
  N-Acetyl-L-glutamate 5-semialdehyde <=> N-Acetyl-L-glutamate 5-phosphate. N-Acetyl-L-glutamate 5-semialdehyde + Orthophosphate + NADP+ <=> N-Acetyl-L-glutamate 5-phosphate + NADPH + H+ (R03443, EC 1.2.1.38). Catalysed by N-acetyl-gamma-glutamyl-phosphate reductase: CBP34_18555.
  S-Adenosylmethioninamine + Putrescine <=> Spermidine. S-Adenosylmethioninamine + Putrescine <=> 5'-Methylthioadenosine + Spermidine (R01920, EC 2.5.1.16). Catalysed by spermidine synthase: CBP34_17135, CBP34_18610, CBP34_18950.
  L-Ornithine <=> L-Proline. L-Ornithine <=> L-Proline + Ammonia (R00671, EC 4.3.1.12). Catalysed by ornithine cyclodeaminase: CBP34_17095.
  sn-Glycerol 3-phosphate <=> Glycerone phosphate. sn-Glycerol 3-phosphate + NAD+ <=> Glycerone phosphate + NADH + H+ (R00842, EC 1.1.1.94). Catalysed by glycerol-3-phosphate dehydrogenase (NAD(P)+): CBP34_04070.
  sn-Glycerol 3-phosphate <=> Glycerone phosphate. sn-Glycerol 3-phosphate + NADP+ <=> Glycerone phosphate + NADPH + H+ (R00844, EC 1.1.1.94). Catalysed by glycerol-3-phosphate dehydrogenase (NAD(P)+): CBP34_04070.
  sn-Glycerol 3-phosphate <=> Glycerone phosphate. sn-Glycerol 3-phosphate + FAD <=> Glycerone phosphate + FADH2 (R00848, EC 1.1.5.3). Catalysed by glycerol-3-phosphate dehydrogenase: CBP34_17540.
  sn-Glycerol 3-phosphate <=> 1-Acyl-sn-glycerol 3-phosphate. Acyl phosphate + sn-Glycerol 3-phosphate <=> 1-Acyl-sn-glycerol 3-phosphate + Orthophosphate (R12241, EC 2.3.1.275). Catalysed by acyl phosphate:glycerol-3-phosphate acyltransferase: CBP34_11955.
  D-Ribulose 5-phosphate <=> D-Xylulose 5-phosphate (R01529, EC 5.1.3.1). Catalysed by ribulose-phosphate 3-epimerase: CBP34_17925.
  2-Polyprenyl-6-methoxy-1,4-benzoquinone <=> 2-Polyprenyl-3-methyl-6-methoxy-1,4-benzoquinone. 2-Polyprenyl-6-methoxy-1,4-benzoquinone + S-Adenosyl-L-methionine <=> 2-Polyprenyl-3-methyl-6-methoxy-1,4-benzoquinone + S-Adenosyl-L-homocysteine (R08774). Catalysed by demethylmenaquinone methyltransferase / 2-methoxy-6-polyprenyl-1,4-benzoquinol methylase: CBP34_15685.
  2-Polyprenyl-3-methyl-6-methoxy-1,4-benzoquinone <=> 2-Polyprenyl-3-methyl-5-hydroxy-6-methoxy-1,4-benzoquinone. 2-Polyprenyl-3-methyl-6-methoxy-1,4-benzoquinone + Reduced acceptor + Oxygen <=> 2-Polyprenyl-3-methyl-5-hydroxy-6-methoxy-1,4-benzoquinone + Acceptor + H2O (R08775, EC 1.14.13.-). Catalysed by 3-demethoxyubiquinol 3-hydroxylase: CBP34_03105.
  D-Fructose 6-phosphate <=> D-Fructose 1,6-bisphosphate. ATP + D-Fructose 6-phosphate <=> ADP + D-Fructose 1,6-bisphosphate (R00756, EC 2.7.1.11). Catalysed by 6-phosphofructokinase 2: CBP34_17620.
  D-Fructose 1,6-bisphosphate <=> Glycerone phosphate + D-Glyceraldehyde 3-phosphate (R01068, EC 4.1.2.13). Catalysed by fructose-bisphosphate aldolase, class II: CBP34_18365.
  D-Glyceraldehyde 3-phosphate <=> Glycerone phosphate (R01015, EC 5.3.1.1). Catalysed by triosephosphate isomerase (TIM): CBP34_13935.
  D-Glyceraldehyde 3-phosphate <=> 3-Phospho-D-glyceroyl phosphate. D-Glyceraldehyde 3-phosphate + Orthophosphate + NAD+ <=> 3-Phospho-D-glyceroyl phosphate + NADH + H+ (R01061, EC 1.2.1.12, 1.2.1.59). Catalysed by glyceraldehyde 3-phosphate dehydrogenase (phosphorylating): CBP34_18415; glyceraldehyde-3-phosphate dehydrogenase (NAD(P)+) (phosphorylating): CBP34_07080.
  D-Glyceraldehyde 3-phosphate <=> 3-Phospho-D-glyceroyl phosphate. D-Glyceraldehyde 3-phosphate + Orthophosphate + NADP+ <=> 3-Phospho-D-glyceroyl phosphate + NADPH + H+ (R01063, EC 1.2.1.59). Catalysed by glyceraldehyde-3-phosphate dehydrogenase (NAD(P)+) (phosphorylating): CBP34_07080.
  D-Glyceraldehyde 3-phosphate + D-Fructose 6-phosphate <=> D-Erythrose 4-phosphate + D-Xylulose 5-phosphate. D-Fructose 6-phosphate + D-Glyceraldehyde 3-phosphate <=> D-Erythrose 4-phosphate + D-Xylulose 5-phosphate (R01067, EC 2.2.1.1). Catalysed by transketolase: CBP34_18410.
  D-Glyceraldehyde 3-phosphate + Sedoheptulose 7-phosphate <=> D-Xylulose 5-phosphate + D-Ribose 5-phosphate. Sedoheptulose 7-phosphate + D-Glyceraldehyde 3-phosphate <=> D-Ribose 5-phosphate + D-Xylulose 5-phosphate (R01641, EC 2.2.1.1). Catalysed by transketolase: CBP34_18410.
  D-Ribose 5-phosphate <=> 5-Phospho-alpha-D-ribose 1-diphosphate. ATP + D-Ribose 5-phosphate <=> AMP + 5-Phospho-alpha-D-ribose 1-diphosphate (R01049, EC 2.7.6.1). Catalysed by ribose-phosphate pyrophosphokinase: CBP34_07055, CBP34_09740, CBP34_15545.
  D-Ribose 5-phosphate <=> D-Ribulose 5-phosphate (R01056, EC 5.3.1.6). Catalysed by ribose 5-phosphate isomerase A: CBP34_09865.
  D-Glyceraldehyde 3-phosphate + Sedoheptulose 7-phosphate <=> D-Erythrose 4-phosphate + D-Fructose 6-phosphate. Sedoheptulose 7-phosphate + D-Glyceraldehyde 3-phosphate <=> D-Erythrose 4-phosphate + D-Fructose 6-phosphate (R08575, EC 2.2.1.2). Catalysed by transaldolase: CBP34_03210.
  D-Fructose 6-phosphate <=> D-Fructose 1,6-bisphosphate. D-Fructose 1,6-bisphosphate + H2O <=> D-Fructose 6-phosphate + Orthophosphate (R00762, EC 3.1.3.11). Catalysed by fructose-1,6-bisphosphatase I: CBP34_11985.
  L-2-Aminoadipate <=> 2-Oxoadipate. L-2-Aminoadipate + 2-Oxoglutarate <=> 2-Oxoadipate + L-Glutamate (R01939, EC 2.6.1.39). Catalysed by 2-aminoadipate transaminase: CBP34_07710, CBP34_16975.
  2-Oxoadipate <=> Glutaryl-CoA. 2-Oxoadipate + CoA + NAD+ <=> Glutaryl-CoA + CO2 + NADH + H+ (R01933, EC 1.2.1.-). Catalysed by dihydrolipoyl dehydrogenase: CBP34_08735, CBP34_10030; 2-oxoglutarate dehydrogenase E2 component (dihydrolipoamide succinyltransferase): CBP34_08730.
  Glutaryl-CoA <=> Crotonoyl-CoA. Glutaryl-CoA + Electron-transferring flavoprotein <=> Crotonoyl-CoA + Reduced electron-transferring flavoprotein + CO2 (R02488, EC 1.3.8.6). Catalysed by glutaryl-CoA dehydrogenase: CBP34_04935.
  Indole <=> L-Tryptophan. L-Serine + Indole <=> L-Tryptophan + H2O (R00674, EC 4.2.1.20). Catalysed by tryptophan synthase alpha chain: CBP34_14250; tryptophan synthase beta chain: CBP34_14245.
  S-Adenosyl-L-methionine <=> S-Adenosylmethioninamine. S-Adenosyl-L-methionine + H+ <=> S-Adenosylmethioninamine + CO2 (R00178, EC 4.1.1.50). Catalysed by S-adenosylmethionine decarboxylase: CBP34_18405.
  L-Arginine <=> Urea + L-Ornithine. L-Arginine + H2O <=> L-Ornithine + Urea (R00551, EC 3.5.3.1). Catalysed by arginase: CBP34_18220.
  L-Arginine <=> Agmatine. L-Arginine <=> Agmatine + CO2 (R00566, EC 4.1.1.19). Catalysed by arginine decarboxylase: CBP34_11235.
  Propanoyl-CoA <=> (S)-Methylmalonyl-CoA. ATP + Propanoyl-CoA + HCO3- <=> ADP + Orthophosphate + (S)-Methylmalonyl-CoA (R01859, EC 6.4.1.3). Catalysed by propionyl-CoA carboxylase alpha subunit: CBP34_09325.
  Prephenate <=> 3-(4-Hydroxyphenyl)pyruvate. Prephenate + NAD+ <=> 3-(4-Hydroxyphenyl)pyruvate + CO2 + NADH + H+ (R01728, EC 1.3.1.12). Catalysed by prephenate dehydrogenase: CBP34_08185.
  Isocitrate <=> Oxalosuccinate. Isocitrate + NADP+ <=> Oxalosuccinate + NADPH + H+ (R01899, EC 1.1.1.42). Catalysed by isocitrate dehydrogenase: CBP34_09040, CBP34_09045.
  Oxalosuccinate <=> 2-Oxoglutarate. Oxalosuccinate <=> 2-Oxoglutarate + CO2 (R00268, EC 1.1.1.42). Catalysed by isocitrate dehydrogenase: CBP34_09040, CBP34_09045.
  (S)-Malate <=> Fumarate. (S)-Malate <=> Fumarate + H2O (R01082, EC 4.2.1.2). Catalysed by fumarate hydratase, class I: CBP34_07405; fumarate hydratase, class II: CBP34_07410.
  alpha-D-Glucose 6-phosphate <=> beta-D-Glucose 6-phosphate (R02739, EC 5.1.3.15, 5.3.1.9). Catalysed by glucose-6-phosphate 1-epimerase: CBP34_16030; glucose-6-phosphate isomerase: CBP34_03225.
  beta-D-Glucose 6-phosphate <=> D-Glucono-1,5-lactone 6-phosphate. beta-D-Glucose 6-phosphate + NADP+ <=> D-Glucono-1,5-lactone 6-phosphate + NADPH + H+ (R02736, EC 1.1.1.363, 1.1.1.49). Catalysed by glucose-6-phosphate 1-dehydrogenase: CBP34_03220.
  beta-D-Glucose 6-phosphate <=> D-Glucono-1,5-lactone 6-phosphate. beta-D-Glucose 6-phosphate + NAD+ <=> D-Glucono-1,5-lactone 6-phosphate + NADH + H+ (R10907, EC 1.1.1.363). Catalysed by glucose-6-phosphate 1-dehydrogenase: CBP34_03220.
  alpha-D-Glucose 6-phosphate <=> beta-D-Fructose 6-phosphate (R02740, EC 5.3.1.9). Catalysed by glucose-6-phosphate isomerase: CBP34_03225.
  alpha-D-Glucose 6-phosphate <=> D-Fructose 6-phosphate (R13199, EC 5.3.1.9). Catalysed by glucose-6-phosphate isomerase: CBP34_03225.
  D-Glucono-1,5-lactone <=> D-Gluconic acid. D-Glucono-1,5-lactone + H2O <=> D-Gluconic acid (R01519, EC 3.1.1.17). Catalysed by gluconolactonase: CBP34_05680.
  D-Glucose 6-phosphate <=> D-Fructose 6-phosphate (R00771, EC 5.3.1.9). Catalysed by glucose-6-phosphate isomerase: CBP34_03225.
  1D-myo-Inositol 3-phosphate <=> myo-Inositol. 1D-myo-Inositol 3-phosphate + H2O <=> myo-Inositol + Orthophosphate (R01187, EC 3.1.3.25). Catalysed by myo-inositol-1(or 4)-monophosphatase: CBP34_05750.
  L-Homoserine <=> O-Succinyl-L-homoserine. Succinyl-CoA + L-Homoserine <=> CoA + O-Succinyl-L-homoserine (R01777, EC 2.3.1.46). Catalysed by homoserine O-acetyltransferase/O-succinyltransferase: CBP34_19155.
  Succinate <=> Succinyl-CoA. ATP + Succinate + CoA <=> ADP + Orthophosphate + Succinyl-CoA (R00405, EC 6.2.1.5). Catalysed by succinyl-CoA synthetase alpha subunit: CBP34_18565; succinyl-CoA synthetase beta subunit: CBP34_18560.
  Succinate <=> Fumarate. Quinone + Succinate <=> Hydroquinone + Fumarate (R02164, EC 1.3.5.1). Catalysed by succinate dehydrogenase flavoprotein subunit: CBP34_06075; succinate dehydrogenase iron-sulfur subunit: sdhB (CBP34_06070); succinate dehydrogenase cytochrome b subunit: CBP34_06085; succinate dehydrogenase membrane anchor subunit: CBP34_06080.
  Succinate <=> Succinyl-CoA. Succinyl-CoA + Acetate <=> Acetyl-CoA + Succinate (R10343, EC 2.8.3.18). Catalysed by succinyl-CoA:acetate CoA-transferase: CBP34_00310.
  L-Threonine <=> 2-Oxobutanoate. L-Threonine <=> 2-Oxobutanoate + Ammonia (R00996, EC 4.3.1.19). Catalysed by threonine dehydratase: CBP34_00485, CBP34_03095, CBP34_15030, CBP34_16990.
  Penicillin <=> 6-Aminopenicillanate. Penicillin + H2O <=> Carboxylate + 6-Aminopenicillanate (R02170, EC 3.5.1.11). Catalysed by penicillin G amidase: CBP34_08500.
  Fe-coproporphyrin III <=> Coproporphyrin III. Fe-coproporphyrin III + 2 H+ <=> Coproporphyrin III + Fe2+ (R11329, EC 4.99.1.9). Catalysed by protoporphyrin/coproporphyrin ferrochelatase: CBP34_06690.
  Aminofructose 6-phosphate <=> Iminoerythrose 4-phosphate. Aminofructose 6-phosphate + D-Ribose 5-phosphate <=> Iminoerythrose 4-phosphate + Sedoheptulose 7-phosphate (R06590, EC 2.2.1.1). Catalysed by transketolase: CBP34_18410.
  AMP <=> ADP. ATP + AMP <=> 2 ADP (R00127, EC 2.7.4.3). Catalysed by adenylate kinase: CBP34_08990.
  IMP <=> 1-(5'-Phosphoribosyl)-5-formamido-4-imidazolecarboxamide. IMP + H2O <=> 1-(5'-Phosphoribosyl)-5-formamido-4-imidazolecarboxamide (R01127, EC 3.5.4.10). Catalysed by phosphoribosylaminoimidazolecarboxamide formyltransferase / IMP cyclohydrolase: CBP34_03640.
  IMP <=> Xanthosine 5'-phosphate. IMP + NAD+ + H2O <=> Xanthosine 5'-phosphate + NADH + H+ (R01130, EC 1.1.1.205). Catalysed by IMP dehydrogenase: CBP34_11060.
  Xanthosine 5'-phosphate <=> Xanthosine. Xanthosine 5'-phosphate + H2O <=> Xanthosine + Orthophosphate (R02719, EC 3.1.3.5). Catalysed by 5'-nucleotidase: CBP34_03340; 5'/3'-nucleotidase: CBP34_13390; 5'-nucleotidase / UDP-sugar diphosphatase: CBP34_18940.
  Xanthosine <=> Xanthine. Xanthosine + Orthophosphate <=> Xanthine + alpha-D-Ribose 1-phosphate (R02297, EC 2.4.2.1). Catalysed by purine/pyrimidine-nucleoside phosphorylase: CBP34_11925.
  L-Asparagine <=> L-Aspartate. L-Asparagine + H2O <=> L-Aspartate + Ammonia (R00485, EC 3.5.1.1). Catalysed by L-asparaginase: CBP34_08985.
  Sulfate <=> Adenylyl sulfate. ATP + Sulfate <=> Diphosphate + Adenylyl sulfate (R00529, EC 2.7.7.4). Catalysed by sulfate adenylyltransferase subunit 1: CBP34_08585; sulfate adenylyltransferase subunit 2: CBP34_08590.
  L-Asparagine <=> L-Aspartate. ATP + L-Aspartate + L-Glutamine + H2O <=> AMP + Diphosphate + L-Asparagine + L-Glutamate (R00578, EC 6.3.5.4). Catalysed by asparagine synthase (glutamine-hydrolysing): CBP34_17860.
  N-Acetylornithine <=> L-Ornithine. N-Acetylornithine + H2O <=> Acetate + L-Ornithine (R00669, EC 3.5.1.16). Catalysed by acetylornithine deacetylase: CBP34_01885.
  Ethanol <=> Acetaldehyde. Ethanol + NAD+ <=> Acetaldehyde + NADH + H+ (R00754, EC 1.1.1.1). Catalysed by S-(hydroxymethyl)glutathione dehydrogenase / alcohol dehydrogenase: CBP34_06055.
  5-Phosphoribosylamine <=> 5-Phospho-alpha-D-ribose 1-diphosphate. 5-Phosphoribosylamine + Diphosphate + L-Glutamate <=> L-Glutamine + 5-Phospho-alpha-D-ribose 1-diphosphate + H2O (R01072, EC 2.4.2.14). Catalysed by amidophosphoribosyltransferase: CBP34_11895.
  L-Leucine <=> 4-Methyl-2-oxopentanoate. L-Leucine + 2-Oxoglutarate <=> 4-Methyl-2-oxopentanoate + L-Glutamate (R01090, EC 2.6.1.42). Catalysed by branched-chain amino acid aminotransferase: CBP34_00965.
  Butanoyl-CoA <=> Crotonoyl-CoA. Butanoyl-CoA + FAD <=> FADH2 + Crotonoyl-CoA (R01175, EC 1.3.8.1, 1.3.8.7). Catalysed by butyryl-CoA dehydrogenase: CBP34_16620; acyl-CoA dehydrogenase: CBP34_00345, CBP34_00620, CBP34_07995, CBP34_08510, CBP34_17040, CBP34_17425.
  Apo-[acyl-carrier protein] <=> Acyl-carrier protein. CoA + Apo-[acyl-carrier protein] <=> Adenosine 3',5'-bisphosphate + Acyl-carrier protein (R01625, EC 2.7.8.7). Catalysed by holo-[acyl-carrier protein] synthase: CBP34_14330.
  N-Acetylornithine <=> N-Acetyl-L-glutamate 5-semialdehyde. N-Acetylornithine + 2-Oxoglutarate <=> N-Acetyl-L-glutamate 5-semialdehyde + L-Glutamate (R02283, EC 2.6.1.11). Catalysed by acetylornithine/N-succinyldiaminopimelate aminotransferase: CBP34_04780.
  (S)-3-Hydroxybutanoyl-CoA <=> Crotonoyl-CoA. (S)-3-Hydroxybutanoyl-CoA <=> Crotonoyl-CoA + H2O (R03026, EC 4.2.1.150, 4.2.1.17). Catalysed by enoyl-CoA hydratase: CBP34_03565; short-chain-enoyl-CoA hydratase: CBP34_07990.
  (S)-2-Methylbutanoyl-CoA <=> 2-Methylbut-2-enoyl-CoA. (S)-2-Methylbutanoyl-CoA + Acceptor <=> 2-Methylbut-2-enoyl-CoA + Reduced acceptor (R03172, EC 1.3.8.1, 1.3.8.7). Catalysed by butyryl-CoA dehydrogenase: CBP34_16620; acyl-CoA dehydrogenase: CBP34_00345, CBP34_00620, CBP34_07995, CBP34_08510, CBP34_17040, CBP34_17425.
  5-Phosphoribosylamine <=> 5'-Phosphoribosylglycinamide. ATP + 5-Phosphoribosylamine + Glycine <=> ADP + Orthophosphate + 5'-Phosphoribosylglycinamide (R04144, EC 6.3.4.13). Catalysed by phosphoribosylamine---glycine ligase: CBP34_08875.
  5'-Phosphoribosylglycinamide <=> 5'-Phosphoribosyl-N-formylglycinamide. 10-Formyltetrahydrofolate + 5'-Phosphoribosylglycinamide <=> Tetrahydrofolate + 5'-Phosphoribosyl-N-formylglycinamide (R04325, EC 2.1.2.2). Catalysed by phosphoribosylglycinamide formyltransferase 1: CBP34_14875.
  5'-Phosphoribosyl-N-formylglycinamide <=> 2-(Formamido)-N1-(5'-phosphoribosyl)acetamidine. ATP + 5'-Phosphoribosyl-N-formylglycinamide + L-Glutamine + H2O <=> ADP + Orthophosphate + 2-(Formamido)-N1-(5'-phosphoribosyl)acetamidine + L-Glutamate (R04463, EC 6.3.5.3). Catalysed by phosphoribosylformylglycinamidine synthase: CBP34_10880.
  2-(Formamido)-N1-(5'-phosphoribosyl)acetamidine <=> Aminoimidazole ribotide. ATP + 2-(Formamido)-N1-(5'-phosphoribosyl)acetamidine <=> ADP + Orthophosphate + Aminoimidazole ribotide (R04208, EC 6.3.3.1). Catalysed by phosphoribosylformylglycinamidine cyclo-ligase: CBP34_04840.
  Aminoimidazole ribotide <=> 5-Carboxyamino-1-(5-phospho-D-ribosyl)imidazole. ATP + Aminoimidazole ribotide + HCO3- <=> ADP + Orthophosphate + 5-Carboxyamino-1-(5-phospho-D-ribosyl)imidazole (R07404, EC 6.3.4.18). Catalysed by 5-(carboxyamino)imidazole ribonucleotide synthase: CBP34_18295.
  5-Carboxyamino-1-(5-phospho-D-ribosyl)imidazole <=> 1-(5-Phospho-D-ribosyl)-5-amino-4-imidazolecarboxylate (R07405, EC 5.4.99.18). Catalysed by 5-(carboxyamino)imidazole ribonucleotide mutase: CBP34_18290.
  1-(5-Phospho-D-ribosyl)-5-amino-4-imidazolecarboxylate <=> 1-(5'-Phosphoribosyl)-5-amino-4-(N-succinocarboxamide)-imidazole. ATP + 1-(5-Phospho-D-ribosyl)-5-amino-4-imidazolecarboxylate + L-Aspartate <=> ADP + Orthophosphate + 1-(5'-Phosphoribosyl)-5-amino-4-(N-succinocarboxamide)-imidazole (R04591, EC 6.3.2.6). Catalysed by phosphoribosylaminoimidazole-succinocarboxamide synthase: CBP34_18280.
  1-(5'-Phosphoribosyl)-5-amino-4-(N-succinocarboxamide)-imidazole <=> 1-(5'-Phosphoribosyl)-5-amino-4-imidazolecarboxamide. 1-(5'-Phosphoribosyl)-5-amino-4-(N-succinocarboxamide)-imidazole <=> Fumarate + 1-(5'-Phosphoribosyl)-5-amino-4-imidazolecarboxamide (R04559, EC 4.3.2.2). Catalysed by adenylosuccinate lyase: CBP34_18665.
  1-(5'-Phosphoribosyl)-5-amino-4-imidazolecarboxamide <=> 1-(5'-Phosphoribosyl)-5-formamido-4-imidazolecarboxamide. 10-Formyltetrahydrofolate + 1-(5'-Phosphoribosyl)-5-amino-4-imidazolecarboxamide <=> Tetrahydrofolate + 1-(5'-Phosphoribosyl)-5-formamido-4-imidazolecarboxamide (R04560, EC 2.1.2.3). Catalysed by phosphoribosylaminoimidazolecarboxamide formyltransferase / IMP cyclohydrolase: CBP34_03640.
  5'-Phosphoribosylglycinamide <=> 5'-Phosphoribosyl-N-formylglycinamide. Formate + ATP + 5'-Phosphoribosylglycinamide <=> ADP + Orthophosphate + 5'-Phosphoribosyl-N-formylglycinamide (R06974, EC 6.3.1.21). Catalysed by phosphoribosylglycinamide formyltransferase 2: CBP34_02150.
  (2S,3S)-3-Hydroxy-2-methylbutanoyl-CoA <=> 2-Methylbut-2-enoyl-CoA. (2S,3S)-3-Hydroxy-2-methylbutanoyl-CoA <=> 2-Methylbut-2-enoyl-CoA + H2O (R04204, EC 4.2.1.17). Catalysed by enoyl-CoA hydratase: CBP34_03565.
  2-Octaprenyl-6-methoxy-1,4-benzoquinone <=> 2-Octaprenyl-3-methyl-6-methoxy-1,4-benzoquinone. 2-Octaprenyl-6-methoxy-1,4-benzoquinone + S-Adenosyl-L-methionine <=> 2-Octaprenyl-3-methyl-6-methoxy-1,4-benzoquinone + S-Adenosyl-L-homocysteine (R04990). Catalysed by demethylmenaquinone methyltransferase / 2-methoxy-6-polyprenyl-1,4-benzoquinol methylase: CBP34_15685.
  2-Octaprenyl-3-methyl-5-hydroxy-6-methoxy-1,4-benzoquinone <=> Ubiquinone-8. 2-Octaprenyl-3-methyl-5-hydroxy-6-methoxy-1,4-benzoquinone + S-Adenosyl-L-methionine <=> Ubiquinone-8 + S-Adenosyl-L-homocysteine (R05614, EC 2.1.1.64). Catalysed by 2-polyprenyl-6-hydroxyphenyl methylase / 3-demethylubiquinone-9 3-methyltransferase: CBP34_08210.
  Dihydro-heme d1 <=> Heme d1. Dihydro-heme d1 + Acceptor <=> Heme d1 + Reduced acceptor (R12698). Catalysed by dihydro-heme d1 dehydrogenase: CBP34_02295.
  UDP-glucose <=> D-Glucose 1-phosphate. UTP + D-Glucose 1-phosphate <=> Diphosphate + UDP-glucose (R00289, EC 2.7.7.9). Catalysed by UTP--glucose-1-phosphate uridylyltransferase: CBP34_05415.
  Prephytoene diphosphate <=> all-trans-Phytoene + Diphosphate (R07270, EC 2.5.1.32). Catalysed by 15-cis-phytoene synthase: CBP34_06730.
  Enzyme N6-(dihydrolipoyl)lysine + NAD+ <=> Enzyme N6-(lipoyl)lysine + NADH + H+ (R07618, EC 1.8.1.4). Catalysed by dihydrolipoyl dehydrogenase: CBP34_08735, CBP34_10030.

[Other genes on the map]
  CBP34_14985: pyruvate, phosphate dikinase [K01006; EC 2.7.9.1]
  CBP34_14415: phosphate acyltransferase [K03621; EC 2.3.1.274]
  CBP34_19095: sterol-binding protein [K24843]

[Modules complete in this genome]
  Valine/isoleucine biosynthesis, pyruvate => valine / 2-oxobutanoate => isoleucine (M00019)
  Cysteine biosynthesis, serine => cysteine (M00021)
  Phenylalanine biosynthesis, chorismate => phenylpyruvate => phenylalanine (M00024)
  Histidine biosynthesis, PRPP => histidine (M00026)
  Glyoxylate cycle (M00012)
  Pantothenate biosynthesis, valine/L-aspartate => pantothenate (M00119)
  Threonine biosynthesis, aspartate => homoserine => threonine (M00018)
  dTDP-L-Rha biosynthesis, Glc-1P => dTDP-L-Rha (M00793)
